Pathway: Tyrosine metabolism - Halomonas sp. SF2003
KEGG pathway haf00350
Organism: Halomonas sp. SF2003 (Prokaryotes > Bacteria > other Gammaproteobacteria > Halomonas)
Derived from the reference map by orthology, which does not show that the pathway is active here.
Class: Metabolism > Amino acid metabolism

## Tyrosine degradation, tyrosine => homogentisate (module M00044, partly present)
1) L-Tyrosine <=> 3-(4-Hydroxyphenyl)pyruvate. L-Tyrosine + 2-Oxoglutarate <=> 3-(4-Hydroxyphenyl)pyruvate + L-Glutamate (R00734, EC 2.6.1.1, 2.6.1.9). Catalysed by aspartate aminotransferase: C8233_16360; histidinol-phosphate aminotransferase: C8233_04040, C8233_10220, C8233_10770.
2) 3-(4-Hydroxyphenyl)pyruvate => Homogentisate. 3-(4-Hydroxyphenyl)pyruvate + Oxygen <=> Homogentisate + CO2 (R02521, EC 1.13.11.27). Catalysed by 4-hydroxyphenylpyruvate dioxygenase: hppD (C8233_16425).
3) Homogentisate => 4-Maleylacetoacetate. Homogentisate + Oxygen <=> 4-Maleylacetoacetate (R02519, EC 1.13.11.5). Catalysed by homogentisate 1,2-dioxygenase: C8233_01155.
4) 4-Maleylacetoacetate <=> 4-Fumarylacetoacetate (R03181, EC 5.2.1.2). Catalysed by maleylacetoacetate isomerase: maiA (C8233_01165).
5) 4-Fumarylacetoacetate => Acetoacetate + Fumarate. Acetoacetate + Fumarate <=> 4-Fumarylacetoacetate + H2O (R01364, EC 3.7.1.2). Catalysed by fumarylacetoacetate (FAA) hydrolase: C8233_01160.

## Further reactions
- 5-Carboxymethyl-2-hydroxymuconate <=> 5-Carboxy-2-oxohept-3-enedioate (R04379, EC 5.3.3.10). Catalysed by 5-carboxymethyl-2-hydroxymuconate isomerase: C8233_05810.
- 2,4-Dihydroxyhept-2-enedioate => Succinate semialdehyde. Succinate semialdehyde + Pyruvate <=> 2,4-Dihydroxyhept-2-enedioate (R01647, EC 4.1.2.52). Catalysed by 4-hydroxy-2-oxoheptanedioate aldolase: C8233_04585.
- Succinate semialdehyde => Succinate. Succinate semialdehyde + NAD+ + H2O <=> Succinate + NADH + H+ (R00713, EC 1.2.1.16). Catalysed by succinate-semialdehyde dehydrogenase / glutarate-semialdehyde dehydrogenase: C8233_00265, C8233_01075, C8233_01640, C8233_07085.
- Succinate semialdehyde => Succinate. Succinate semialdehyde + NADP+ + H2O <=> Succinate + NADPH + H+ (R00714, EC 1.2.1.16, 1.2.1.79). Catalysed by succinate-semialdehyde dehydrogenase / glutarate-semialdehyde dehydrogenase: C8233_00265, C8233_01075, C8233_01640, C8233_07085.
- 3,4-Dihydroxyphenylethyleneglycol <=> 3,4-Dihydroxymandelaldehyde. 3,4-Dihydroxyphenylethyleneglycol + NAD+ <=> 3,4-Dihydroxymandelaldehyde + NADH + H+ (R04880, EC 1.1.1.1). Catalysed by S-(hydroxymethyl)glutathione dehydrogenase / alcohol dehydrogenase: C8233_09000; alcohol dehydrogenase, propanol-preferring: C8233_08670.
